One subsystem of bin_018 (David-Lee86/min-com-choc), a genome-scale metabolic model of an organism or community that the file does not name: 3 reactions and 6 genes.

1. RXN-21562
   bis(guanylyl molybdopterin) cofactor + a bis(guanylyl molybdopterin) cofactor chaperone => a [bis(guanylyl molybdopterin) cofactor chaperone]-bis(guanylyl molybdopterin) cofactor  (cytosol)

2. RXN-21550
   a [bis(guanylyl molybdopterin) cofactor chaperone]-bis(guanylyl molybdopterin) cofactor + a [bis(guanylyl molybdopterin) cofactor chaperone]-S-sulfanyl-L-cysteine + a reduced two electron carrier => a [bis(guanylyl molybdopterin) cofactor chaperone]-L-cysteine + sulfo-bis(guanylyl molybdopterin) cofactor + H2O + an oxidized electron carrier  (cytosol)

3. IscS
   L-cysteine + a [bis(guanylyl molybdopterin) cofactor chaperone]-L-cysteine => L-alanine + a [bis(guanylyl molybdopterin) cofactor chaperone]-S-sulfanyl-L-cysteine  (cytosol)
   Genes: (bin_018_contig180_3281_4054_+) or (bin_018_contig180_1967_2338_+) or (bin_018_contig180_4153_4347_+) or (bin_018_contig117_4884_5489_-) or (bin_018_contig180_3071_3202_+) or (bin_018_contig180_2343_3065_+)

Subsystem: bis(guanylyl molybdopterin) cofactor sulfurylation